One subsystem of Geobacter metallireducens GS-15_GCF_000012925.1.seed (wupeng1998/PEAR), a genome-scale metabolic model of Geobacter metallireducens: 40 reactions and 28 genes.
The model file names no subsystems; reactions are grouped by the subsystem or pathway that their identifiers have in BiGG, VMH, KEGG or MetaCyc, so a group may be only a fragment of its pathway.

- 4 H+ + UroporphyrinogenI -> 4 CO2 + CoproporphyrinogenI in the cytosol. Uroporphyrinogen I carboxy-lyase (EC 4.1.1.37), encoded by WP_004513781.1.
- ATP + H+ + Cob(I)yrinate diamide -> Triphosphate + Adenosyl cobyrinate diamide in the cytosol. ATP:cob(I)yrinic acid-a,c-diamide Cobeta-adenosyltransferase (EC 2.5.1.17), encoded by WP_004511492.1.
- 4 H2O + 4 ATP + 4 L-Glutamine + Adenosyl cobyrinate diamide -> 4 ADP + 4 Phosphate + 4 L-Glutamate + 4 H+ + Adenosylcobyric acid in the cytosol. adenosylcobyric acid synthase (glutamine-hydrolysing) (EC 6.3.5.10), encoded by WP_004513854.1.
- ATP + L-Glutamate + tRNA-Glu -> PPi + AMP + H+ + L-Glutamyl-tRNA-Glu in the cytosol. L-Glutamate:tRNA(Glu) ligase (AMP-forming) (EC 6.1.1.17, 6.1.1.24), encoded by WP_004513369.1.
- NADPH + H+ + L-Glutamyl-tRNA-Glu <-> NADP + L-Glutamate1-semialdehyde + tRNA-Glu in the cytosol. L-glutamate-semialdehyde: NADP+ oxidoreductase(L-glutamyl-tRNA(Glu)-forming) (EC 1.2.1.70), encoded by WP_004512672.1.
- 5-Aminolevulinate <-> L-Glutamate1-semialdehyde in the cytosol. (S)-4-Amino-5-oxopentanoate 4,5-aminomutase (EC 5.4.3.8), encoded by WP_004512582.1.
- ATP + (R)-1-Aminopropan-2-yl phosphate + Adenosylcobyric acid -> ADP + Phosphate + H+ + Adenosyl cobinamide phosphate in the cytosol. adenosylcobyric acid:(R)-1-aminopropan-2-yl phosphate ligase (EC 6.3.1.10), encoded by WP_004513855.1.
- GTP + Adenosyl cobinamide phosphate -> PPi + H+ + Adenosylcobinamide-GDP in the cytosol. Adenosyl cobinamide phosphate guanyltransferase (EC 2.7.7.62), encoded by WP_004513835.1.
- alpha-Ribazole + Adenosylcobinamide-GDP <-> H+ + GMP + Calomide in the cytosol. Adenosylcobalamin 5'-phosphate synthase (EC 2.7.8.26), encoded by WP_004513837.1.
- ATP + 1-Aminopropan-2-ol + Adenosylcobyric acid -> ADP + Phosphate + H+ + Adenosyl cobinamide in the cytosol. adenosylcobyric acid:(R)-1-aminopropan-2-ol ligase (ADP-forming) (EC 6.3.1.10), encoded by WP_004513855.1.
- ATP + Adenosyl cobinamide -> ADP + H+ + Adenosyl cobinamide phosphate in the cytosol. Adenosyl cobinamide kinase (EC 2.7.1.156), encoded by WP_004513835.1.
- GTP + Adenosyl cobinamide -> GDP + H+ + Adenosyl cobinamide phosphate in the cytosol. rxn04413 (EC 2.7.1.156), encoded by WP_004513835.1.
- 2 5-Aminolevulinate -> 2 H2O + H+ + Porphobilinogen in the cytosol. 5-aminolevulinate hydro-lyase (adding 5-aminolevulinate and cyclizing; porphobilinogen-forming) (EC 4.2.1.24), encoded by WP_004512778.1.
- H2O + 4 Porphobilinogen -> 4 NH3 + Hydroxymethylbilane in the cytosol. porphobilinogen:(4-[2-carboxyethyl]-3-[carboxymethyl]pyrrol-2-yl)methyltransferase (hydrolysing) (EC 2.5.1.61, 4.3.1.8), encoded by WP_004512673.1.
- Hydroxymethylbilane <-> H2O + UroporphyrinogenIII in the cytosol. Hydroxymethylbilane hydro-lyase(cyclizing) (EC 4.2.1.75), encoded by WP_011366164.1.
- 4 H+ + UroporphyrinogenIII -> 4 CO2 + CoproporphyrinogenIII in the cytosol. Uroporphyrinogen-III carboxy-lyase (EC 4.1.1.37), encoded by WP_004513781.1.
- 2 S-Adenosyl-L-methionine + CoproporphyrinogenIII -> 2 CO2 + 2 L-Methionine + ProtoporphyrinogenIX + 2 5'-Deoxyadenosine in the cytosol. coproporphyrinogen-III:S-adenosyl-L-methionine oxidoreductase(decarboxylating) (EC 1.3.98.3, 1.3.99.22), no gene assigned.
- 3 O2 + 2 ProtoporphyrinogenIX -> 6 H2O + 2 Protoporphyrin in the cytosol. Protoporphyrinogen-IX:oxygen oxidoreductase (EC 1.3.3.4), encoded by WP_004513707.1.
- Protoporphyrin + Fe2+ <-> Heme + 2 H+ in the cytosol. protoheme ferro-lyase (protoporphyrin-forming) (EC 4.99.1.1), encoded by WP_004513785.1.
- H2O + Heme + Farnesyldiphosphate -> PPi + H+ + hemeO in the cytosol. protoheme IX farnesyltransferase (EC 2.5.1.-), encoded by WP_004513569.1.
- 3 O2 + ProtoporphyrinogenIX <-> 3 H2O2 + Protoporphyrin in the cytosol. protoporphyrinogen oxidase (EC 1.3.3.4), encoded by WP_004513707.1.
- NAD + Precorrin 2 <-> NADH + 2 H+ + Sirohydrochlorin in the cytosol. S-Adenosyl-L-methionine:uroporphyrin-III C-methyltransferase (EC 1.3.1.76), encoded by WP_004512670.1.
- Co2+ + Sirohydrochlorin <-> 2 H+ + Cobalt-precorrin 2 in the cytosol. sirohydrochlorin cobalt-lyase (EC 4.99.1.3), encoded by WP_004513845.1.
- S-Adenosyl-L-methionine + Cobalt-precorrin 2 <-> S-Adenosyl-homocysteine + H+ + Cobalt-factor III in the cytosol. S-adenosyl-L-methionine:cobalt-factor-II C20-methyltransferase (EC 2.1.1.151), encoded by WP_004513851.1.
- S-Adenosyl-L-methionine + Cobalt-precorrin 4 <-> S-Adenosyl-homocysteine + H+ + Cobalt-precorrin 5 in the cytosol. cobalt-precorrin-4 methyltransferase (EC 2.1.1.133), encoded by WP_004513852.1.
- S-Adenosyl-L-methionine + Cobalt-precorrin 5B <-> S-Adenosyl-homocysteine + H+ + Cobalt-precorrin 6 in the cytosol. S-adenosyl-L-methionine:cobalt-precorrin-5B (C1)-methyltransferase (EC 2.1.1.195), encoded by WP_004513847.1.
- S-Adenosyl-L-methionine + Cobalt-precorrin 3 <-> S-Adenosyl-homocysteine + Cobalt-precorrin 4 in the cytosol. precorrin-3B C17-methyltransferase (EC 2.1.1.131), encoded by WP_004513854.1.
- S-Adenosyl-L-methionine + Cobalt-precorrin 6B <-> S-Adenosyl-homocysteine + H+ + Cobalt-precorrin 7 in the cytosol. rxn07588 (EC 2.1.1.-, 2.1.1.132), encoded by WP_004513850.1.
- S-Adenosyl-L-methionine + Cobalt-precorrin 7 <-> S-Adenosyl-homocysteine + H+ + Cobalt-precorrin 8 in the cytosol. S-adenosyl-L-methionine:cobalt-precorrin-7 C5-methyltransferase (EC 2.1.1.289), encoded by WP_004513850.1.
- 2 H+ + Cobalt-precorrin 8 <-> Cobyrinate in the cytosol. precorrin-8X methylmutase (EC 5.4.1.2, 5.4.99.60), encoded by WP_004513846.1.
- 2 H2O + 2 ATP + 2 L-Glutamine + Cobyrinate -> 2 ADP + 2 Phosphate + 2 L-Glutamate + 2 H+ + Cob(II)yrinate diamide in the cytosol. cobyrinate:L-glutamine amido-ligase (ADP-forming) (EC 6.3.5.11), encoded by WP_004513839.1.
- S-Adenosyl-L-methionine + Cobalt-precorrin 7 -> CO2 + S-Adenosyl-homocysteine + Cobalt-precorrin 8 in the cytosol. S-adenosyl-L-methionine:precorrin-7 C15-methyltransferase (C-12-decarboxylating) (EC 2.1.1.196), encoded by WP_004513850.1.
- H2O + Cobalt-precorrin 5 <-> Acetaldehyde + Cobalt-precorrin 5B in the cytosol. cobalt-precorrin 5A acylhydrolase (EC 3.7.1.12), encoded by WP_004513853.1.
- 2 H+ + Siroheme <-> Sirohydrochlorin + Fe2+ in the cytosol. S-Adenosyl-L-methionine:uroporphyrin-III C-methyltransferase (EC 4.99.1.4), encoded by WP_004512670.1.
- O2 + 4 H+ + 4 Fe2+ -> 2 H2O + 4 fe3 in the cytosol. Fe(II):oxygen oxidoreductase (EC 1.16.3.1), encoded by WP_004511936.1.
- H+ + L-Threonine phosphate -> CO2 + (R)-1-Aminopropan-2-yl phosphate in the cytosol. L-threonine-O-3-phosphate carboxy-lyase (EC 4.1.1.81), encoded by WP_011365674.1.
- ATP + H+ + Cobinamide -> Triphosphate + Adenosyl cobinamide in the cytosol. ATP:cobinamide Cobeta-adenosyltransferase (EC 2.5.1.17), encoded by WP_004511492.1.
- ATP + Cbl -> Calomide + Triphosphate in the cytosol. ATP:cob(I)alamin Co-beta-adenosyltransferase (EC 2.5.1.17), encoded by WP_004511492.1.
- Nicotinate ribonucleotide + Dimethylbenzimidazole <-> H+ + Niacin + alpha-Ribazole 5'-phosphate in the cytosol. Nicotinate-nucleotide:dimethylbenzimidazole phospho-D-ribosyltransferase (EC 2.4.2.21), encoded by WP_004513836.1.
- H2O + alpha-Ribazole 5'-phosphate -> Phosphate + alpha-Ribazole in the cytosol. alpha-ribazole 5-phosphate phosphatase (EC 3.1.3.73), encoded by WP_004513838.1.

Subsystem: Porphyrin and chlorophyll metabolism